One subsystem of Helicobacter_pylori_26695_GCF_000307795.1 (wupeng1998/PEAR), a genome-scale metabolic model of Helicobacter pylori 26695: 6 reactions and 8 genes.
The model file names no subsystems; reactions are grouped by the subsystem or pathway that their identifiers have in BiGG, VMH, KEGG or MetaCyc, so a group may be only a fragment of its pathway.

- 2-Oxoglutarate + CoA + Ferredoxin (oxidized form 4:2) <-> CO2 + Ferredoxin (reduced form 4:2) + H+ + Succinyl-CoA in the cytosol. 2-ketoglutarate ferredoxin oxidoreductase, encoded by WP_000885323.1 or WP_001206856.1.
- CoA + Ferredoxin (oxidized form 4:2) + Pyruvate <-> Acetyl-CoA + CO2 + Ferredoxin (reduced form 4:2) + H+ in the cytosol. Pyruvate synthase, encoded by WP_000238135.1 or WP_000486467.1 or WP_001129867.1.
- Acetoacetate + Succinyl-CoA <-> Acetoacetyl-CoA + Succinate in the cytosol. 3-oxoacid CoA-transferase (Succinyl-CoA: acetoacetate) (EC 2.8.3.5), encoded by WP_001045154.1 and WP_001206261.1.
- 2-Propanol + NADP+ <-> Acetone + H+ + NADPH in the cytosol. ALCD20y (EC 1.1.1.80), encoded by WP_001265981.1.
- CoA + 2 Ferredoxin (oxidized) 2[4Fe-4S] + Pyruvate -> Acetyl-CoA + CO2 + 2 Ferredoxin (reduced) 2[4Fe-4S] + H+ in the cytosol. POR2, encoded by WP_000238135.1.
- 2-Oxobutanoate + CoA + 2 Ferredoxin (oxidized) 2[4Fe-4S] -> CO2 + 2 Ferredoxin (reduced) 2[4Fe-4S] + H+ + Propanoyl-CoA in the cytosol. POR3, encoded by WP_000238135.1.

Genes: WP_001045154.1, WP_001206261.1, WP_000885323.1, WP_001206856.1, WP_000238135.1, WP_000486467.1, WP_001129867.1, WP_001265981.1

Subsystem: Central Metabolism